One subsystem of AGORA2 Escherichia coli KTE218, a genome-scale metabolic model of Escherichia coli KTE218, version 2.01: 6 reactions and 14 genes.

1. GTP:alpha-D-glucose-1-phosphate guanylyltransferase
   D-Glucose 1-phosphate + GTP + proton → GDP-glucose + Diphosphate  (cytosol)
   Genes: WP_000030749.1 or A17A_RS04690 or WP_001620310.1 or A17A_RS14750

2. CDP-3,6-dideoxy-D-glucose 2-epimerase
   CDP-3,6-dideoxy-D-glucose ⇌ CDP-3,6-dideoxy-D-mannose  (cytosol)
   Genes: WP_000866670.1 or A17A_RS00460

3. ADP:glucose-1-phosphate adenylyltransferase
   ADP + D-Glucose 1-phosphate + proton ⇌ ADP alpha-D-glucoside(2-) + hydrogenphosphate  (cytosol)
   Genes: WP_001090357.1

4. Glucose-1-Phosphate Thymidylyltransferase, EC 2.7.7.24
   dTTP + D-Glucose 1-phosphate + proton → dTDP-glucose(2-) + Diphosphate  (cytosol)
   Genes: WP_000676064.1 or A17A_RS00445 or A17A_RS09525

5. DTDPglucose 4, 6-Dehydratase, EC 4.2.1.46
   dTDP-glucose(2-) → dTDP-4-dehydro-6-deoxy-alpha-D-glucose(2-) + Water  (cytosol)
   Genes: A17A_RS00450 or WP_001226625.1

6. ATP:D-ribose-5-phosphate 1-phosphotransferase
   ATP + alpha-D-Ribose 5-phosphate ⇌ ADP + proton + D-Ribose 1,5-bisphosphate  (cytosol)
   Genes: WP_000068076.1 or A17A_RS12990

Subsystem: Nucleotide sugar metabolism